Nitrotoluene degradation in Acinetobacter baumannii (strain ATCC 17978 / NCDC KC 755)
Subsystem of Path2Models BMID000000141478, a genome-scale metabolic model of Acinetobacter baumannii (strain ATCC 17978 / NCDC KC 755). It holds 3 reactions and 1 gene.
The model assigns no subsystems; reactions are grouped by the KEGG pathway of their KEGG reaction, so a group may be only a fragment of its pathway. Arrows are two-way because the pipeline did not curate directions.

1. R08042, EC 1.-.-.-
   H2O + 2-hydroxylamino-4,6-dinitrotoluene + 2 NAD(+) <-> 2 H(+) + 2 NADH(2-) + 2,4,6-trinitrotoluene  (intracellular)
   Genes: A1S_2111

2. R08017, EC 1.-.-.-
   2 H(+) + 2 NADH(2-) + 2,4,6-trinitrotoluene <-> 4-hydroxylamino-2,6-dinitrotoluene + H2O + 2 NAD(+)  (intracellular)
   Genes: A1S_2111

3. R08014, EC 1.-.-.-, 1.7.1.-
   2 H(+) + 2,4,6-trinitrotoluene + 2 NADPH <-> 4-hydroxylamino-2,6-dinitrotoluene + H2O + 2 NADP(+)  (intracellular)
   Genes: A1S_2111